"'Nostoc azollae' 0708" (bernardnguyen/RetSynth): Fructose and mannose metabolism
Organism: 'Nostoc azollae' 0708
8 reactions and 13 genes.
The model file names no subsystems; reactions are grouped by the subsystem or pathway that their identifiers have in BiGG, VMH, KEGG or MetaCyc, so a group may be only a fragment of its pathway.

- ATP + D-fructose-1-phosphate <=> ADP + H+ + D-fructose-1,6-bisphosphate in the cytosol. ATP:D-fructose-1-phosphate 6-phosphotransferase (EC 2.7.1.56), encoded by 551115_._6_._peg_._1538 or 551115_._6_._peg_._1539.
- D-fructose-1-phosphate <=> Glycerone-phosphate + D-Glyceraldehyde in the cytosol. D-Fructose 1-phosphate D-glyceraldehyde-3-phosphate-lyase (EC 4.1.2.13), encoded by 551115_._6_._peg_._6020.
- L-Rhamnulose 1-phosphate <=> Glycerone-phosphate + L-Lactaldehyde in the cytosol. L-Rhamnulose-1-phosphate lactaldehyde-lyase (EC 4.1.2.19), encoded by 551115_._6_._peg_._2427.
- NADP + GDP-L-fucose <=> NADPH + H+ + GDP-4-dehydro-D-rhamnose in the cytosol. GDP-L-fucose:NADP+ 4-oxidoreductase (3,5-epimerizing) (EC 1.1.1.271), encoded by 551115_._6_._peg_._3541.
- NAD + Sorbitol <=> NADH + H+ + D-Fructose in the cytosol. D-Glucitol:NAD+ 2-oxidoreductase (EC 1.1.1.124, 1.1.1.138, 1.1.1.14), encoded by 551115_._6_._peg_._1377 or 551115_._6_._peg_._4873.
- D-mannose-6-phosphate <=> D-Mannose1-phosphate in the cytosol. D-Mannose 6-phosphate 1,6-phosphomutase (EC 5.4.2.8), encoded by 551115_._6_._peg_._2358 or 551115_._6_._peg_._2674.
- GTP + D-Mannose1-phosphate <=> PPi + GDP-mannose in the cytosol. GTP:alpha-D-mannose-1-phosphate guanylyltransferase (EC 2.7.7.13), encoded by (551115_._6_._peg_._2351 or 551115_._6_._peg_._2458 or 551115_._6_._peg_._2674) or (551115_._6_._peg_._2351 or 551115_._6_._peg_._2458 or 551115_._6_._peg_._2674).
- GDP-mannose => H2O + GDP-4-dehydro-D-rhamnose in the cytosol. GDP-mannose 4,6-hydro-lyase (GDP-4-dehydro-6-deoxy-D-mannose-forming) (EC 4.2.1.47), encoded by 551115_._6_._peg_._2089 or 551115_._6_._peg_._3542.

Genes: 551115_._6_._peg_._2089, 551115_._6_._peg_._3542, 551115_._6_._peg_._2351, 551115_._6_._peg_._2458, 551115_._6_._peg_._2674, 551115_._6_._peg_._1538, 551115_._6_._peg_._1539, 551115_._6_._peg_._6020, 551115_._6_._peg_._3541, 551115_._6_._peg_._1377, 551115_._6_._peg_._4873, 551115_._6_._peg_._2427, 551115_._6_._peg_._2358